Cardiolipin Biosynthesis CL(i-12:0/i-12:0/17:0/a-21:0) (SMP0375920)

Organism: Homo sapiens
Category: Metabolite Pathway / Metabolic

Summary:
Cardiolipin (CL) is an important component of the inner mitochondrial membrane where it constitutes about 20% of the total lipid composition. It is essential for the optimal function of numerous enzymes that are involved in mitochondrial energy metabolism (Wikipedia). Cardiolipin biosynthesis occurs mainly in the mitochondria, but there also exists an alternative synthesis route for CDP-diacylglycerol that takes place in the endoplasmic reticulum. This second route may supplement this pathway. All membrane-localized enzymes are coloured dark green in the image. First, dihydroxyacetone phosphate (or glycerone phosphate) from glycolysis is used by the cytosolic enzyme glycerol-3-phosphate dehydrogenase [NAD(+)] to synthesize sn-glycerol 3-phosphate. Second, the mitochondrial outer membrane enzyme glycerol-3-phosphate acyltransferase esterifies an acyl-group to the sn-1 position of sn-glycerol 3-phosphate to form 1-acyl-sn-glycerol 3-phosphate (lysophosphatidic acid or LPA). Third, the enzyme 1-acyl-sn-glycerol-3-phosphate acyltransferase converts LPA into phosphatidic acid (PA or 1,2-diacyl-sn-glycerol 3-phosphate) by esterifying an acyl-group to the sn-2 position of the glycerol backbone. PA is then transferred to the inner mitochondrial membrane to continue cardiolipin synthesis. Fourth, magnesium-dependent phosphatidate cytidylyltransferase catalyzes the conversion of PA into CDP-diacylglycerol. Fifth, CDP-diacylglycerol--glycerol-3-phosphate 3-phosphatidyltransferase synthesizes phosphatidylglycerophosphate (PGP). Sixth, phosphatidylglycerophosphatase and protein-tyrosine phosphatase dephosphorylates PGP to form phosphatidylglycerol (PG). Last, cardiolipin synthase catalyzes the synthesis of cardiolipin by transferring a phosphatidyl group from a second CDP-diacylglycerol to PG. It requires a divalent metal cation cofactor.

Reactions among these elements:
1. Dihydroxyacetone phosphate + NADH => Glycerol 3-phosphate + NAD; catalyst: Glycerol-3-phosphate dehydrogenase [NAD(+)], cytoplasmic (GPD1)
2. Isododecanoyl-CoA + Glycerol 3-phosphate => Coenzyme A + LysoPA(i-12:0/0:0); catalyst: Glycerol-3-phosphate acyltransferase (GPAM)
3. LysoPA(i-12:0/0:0) + Isododecanoyl-CoA => PA(i-12:0/i-12:0) + Coenzyme A; catalyst: 1-Acyl-sn-glycerol-3-phosphate acyltransferase epsilon (AGPAT5)
4. Cytidine triphosphate + PA(i-12:0/i-12:0) => Pyrophosphate + CDP-DG(i-12:0/i-12:0); catalyst: Phosphatidate cytidylyltransferase 2 (CDS2)
5. CDP-DG(i-12:0/i-12:0) + Glycerol 3-phosphate => PGP(i-12:0/i-12:0) + Cytidine monophosphate; catalyst: CDP-diacylglycerol--glycerol-3-phosphate 3-phosphatidyltransferase, mitochondrial (PGS1)

Proteins:
Glycerol-3-phosphate dehydrogenase [NAD(+)], cytoplasmic (GPD1, P21695); 1-Acyl-sn-glycerol-3-phosphate acyltransferase epsilon (AGPAT5, Q9NUQ2); Phosphatidate cytidylyltransferase 2 (CDS2, O95674); CDP-diacylglycerol--glycerol-3-phosphate 3-phosphatidyltransferase, mitochondrial (PGS1, Q32NB8); Phosphatidylglycerophosphatase and protein-tyrosine phosphatase 1 (PTPMT1, Q8WUK0); Cardiolipin synthase (CRLS1, Q9UJA2); Glycerol-3-phosphate acyltransferase

Genes in the diagram:
GPAM

Metabolites:
CDP-DG(i-12:0/i-12:0); Coenzyme A; Cytidine monophosphate; Cytidine triphosphate; Dihydroxyacetone phosphate; Glycerol 3-phosphate; Hydrogen Ion; Isododecanoyl-CoA; LysoPA(i-12:0/0:0); NAD; NADH; PA(i-12:0/i-12:0); PG(16:0/16:0); PGP(i-12:0/i-12:0); Phosphate; Pyrophosphate; Water

References:
PMID 16678169, PMID 21173190, PMID 22409430, PMID 16460752, PMID 24549054, PMID 7772607, PMID 14702039, PMID 17974005